One subsystem of AGORA2 Escherichia coli H252, a genome-scale metabolic model of Escherichia coli H252, version 2.01: 26 reactions and 28 genes.

- Maltose + maltotriose → D-glucose + Maltotetraose in the cytosol. Amylomaltase (maltotriose) (EC 2.4.1.25), encoded by ERKG_RS07365.
- H2O + alpha-Methyl-D-glucoside ⇌ D-glucose + methanol in the cytosol. beta-glucosidase (methyl-alpha-D-glucoside) (EC 3.2.1.21), encoded by WP_000871492.1.
- H2O + beta-Methylglucoside ⇌ D-glucose + methanol in the cytosol. beta-glucosidase (EC 3.2.1.21), encoded by WP_000871492.1.
- Maltose + phosphate ⇌ beta D-Glucose 1-phosphate + D-glucose in the cytosol. Maltose phosphorylase (EC 2.4.1.8), encoded by ERKG_RS02425 and ERKG_RS02425.
- phosphate + Trehalose ⇌ beta D-Glucose 1-phosphate + D-glucose in the cytosol. alpha,alpha-Trehalose:orthophosphate beta-D-glucosyltransferase (EC 2.4.1.64), encoded by ERKG_RS02425 and ERKG_RS02425.
- 2 Sucrose ⇌ 1F-beta-D-Fructosylsucrose + D-glucose in the cytosol. Sucrose:sucrose 1F-beta-D-fructosyltransferase, encoded by ERKG_RS23245 or WP_001298298.1.
- Maltose + Maltotetraose → D-glucose + maltopentaose in the cytosol. Amylomaltase (maltotetraose) (EC 2.4.1.25), encoded by ERKG_RS07365.
- Maltose + maltopentaose → D-glucose + Maltohexaose in the cytosol. Amylomaltase (maltopentaose) (EC 2.4.1.25), encoded by ERKG_RS07365.
- Maltose + Maltohexaose → D-glucose + maltoheptaose in the cytosol. Amylomaltase (maltohexaose) (EC 2.4.1.25), encoded by ERKG_RS07365.
- maltoheptaose + phosphate ⇌ D-Glucose 1-phosphate + Maltohexaose in the cytosol. Maltodextrin phosphorylase (maltoheptaose) (EC 2.4.1.1), encoded by WP_000081889.1 or ERKG_RS07360.
- 3-Phospho-D-glyceroyl phosphate + D-Glucose 1-phosphate → 3-Phospho-D-glycerate + Alpha-D-Glucose 1,6-bisphosphate in the cytosol. 3 phospho D glyceroyl phosphate alpha D glucose 1 phosphate 6 phosphotransferase, encoded by ERKG_RS03940.
- 2 D-Glucose 1-phosphate + H+ → Alpha-D-Glucose 1,6-bisphosphate + D-glucose in the cytosol. D Glucose 1 phosphate D glucose 1 phosphate 6 phosphotransferase irreversible, encoded by WP_001297976.1.
- maltopentaose + phosphate ⇌ D-Glucose 1-phosphate + Maltotetraose in the cytosol. Maltodextrin phosphorylase (maltopentaose) (EC 2.4.1.1), encoded by WP_000081889.1 or ERKG_RS07360.
- Maltohexaose + phosphate ⇌ D-Glucose 1-phosphate + maltopentaose in the cytosol. Maltodextrin phosphorylase (maltohexaose) (EC 2.4.1.1), encoded by ERKG_RS07360 or WP_000081889.1.
- cellobiose + H2O → 2 D-glucose in the cytosol. 1,4-beta-D-Glucan glucohydrolase (EC 3.2.1.21), encoded by WP_000871492.1.
- ATP + cellobiose → 6-Phospho-beta-D-glucosyl-(1,4)-D-glucose + ADP + H+ in the cytosol. beta-glucoside kinase, cellobiose kinase, encoded by WP_001116600.1 or ERKG_RS23995.
- ADP alpha-D-glucoside(2-) → ADP + Glycogen + H+ in the cytosol. glycogen synthase (ADPGlc) (EC 2.4.1.21), encoded by ERKG_RS07260.
- Glycogen + phosphate → D-Glucose 1-phosphate in the cytosol. glycogen phosphorylase, encoded by (WP_000081889.1 or ERKG_RS07360) or (ERKG_RS07265 or WP_000993444.1).
- H2O + Maltose → 2 D-glucose in the cytosol. Alpha-Glucosidase (EC 3.2.1.20), encoded by WP_000695435.1 or ERKG_RS20690.
- H2O + Maltose 6-phosphate → D-Glucose 6-phosphate + D-glucose in the cytosol. maltose-6-phosphate hydrolase (EC 3.2.1.122), no gene assigned.
- D-Glucose 6-phosphate + UDPglucose → H+ + alpha,alpha-Trehalose 6-phosphate + UDP in the cytosol. alpha,alpha-trehalose-phosphate synthase (UDP-forming) (EC 2.4.1.15), encoded by ERKG_RS17845.
- H2O + alpha,alpha-Trehalose 6-phosphate → D-Glucose 6-phosphate + D-glucose in the cytosol. trehalose-6-phosphate hydrolase (EC 3.2.1.93), encoded by ERKG_RS09635.
- H2O + alpha,alpha-Trehalose 6-phosphate → phosphate + Trehalose in the cytosol. trehalose-phosphatase (EC 3.1.3.12), encoded by ERKG_RS17840.
- H2O + Trehalose → 2 D-glucose in the cytosol. Alpha, Alpha-Trehalase (EC 3.2.1.28), encoded by (ERKG_RS05095 or WP_000841739.1 or WP_000934214.1) or ERKG_RS06770 or (WP_000945903.1 or ERKG_RS19160).
- Acetyl-CoA + Maltose ⇌ Acetyl-maltose + CoA in the cytosol. maltose O-acetyltransferase (EC 2.3.1.79), encoded by WP_000102543.1 or ERKG_RS20955.
- H2O + UDPglucose → D-Glucose 1-phosphate + 2 H+ + UMP in the cytosol. UDPglucose Pyrophosphohydrolase (EC 3.6.1.45, 3.6.1.8, 3.6.1.9), encoded by ERKG_RS21060.

Subsystem: Starch and sucrose metabolism